One subsystem of BH (cumbof/muODE), a genome-scale metabolic model of an organism or community that the file does not name: 6 reactions and 2 genes.

reaction | equation | compartment | EC | gene rule | PMID
alanine racemase | L-Alanine <-> D-Alanine | cytosol | 5.1.1.10, 5.1.1.1 | CP136423_1_1538 or CP136423_1_239 | -
glutamine racemase | L-Glutamine <-> D-Glutamine | cytosol | 5.1.1.10, 5.1.1.1 | CP136423_1_1538 or CP136423_1_239 | -
serine racemase | L-Serine <-> D-Serine | cytosol | 5.1.1.10, 5.1.1.1 | CP136423_1_1538 or CP136423_1_239 | -
ornithine racemase | Ornithine <-> D-Ornithine | cytosol | 5.1.1.10, 5.1.1.1 | CP136423_1_1538 or CP136423_1_239 | -
2-Amino-3-mercaptopropionic acid racemase | L-Cysteine <-> D-Cysteine | cytosol | 5.1.1.10, 5.1.1.1 | CP136423_1_1538 or CP136423_1_239 | -
amino-acid racemase | L-Amino acid <-> D-Amino acid | cytosol | 5.1.1.10, 5.1.1.1 | CP136423_1_1538 or CP136423_1_239 | -

Subsystem: ansatrienin biosynthesis